Lipid Metabolism in an organism or community that the file does not name
Subsystem of SRR9205822.asm1 (Gibbons-Lab/2021_microbiome_course_data), a genome-scale metabolic model of an organism or community that the file does not name. It holds 10 reactions and 5 genes.
The model file names no subsystems; reactions are grouped by the subsystem or pathway that their identifiers have in BiGG, VMH, KEGG or MetaCyc, so a group may be only a fragment of its pathway.

1. 3-Methyl-2-oxopentanoate:lipoamide oxidoreductase(decarboxylating and acceptor-2-methylpropanoylating) (3M2OPLOXRD), EC 1.2.4.4
   (S)-3-Methyl-2-oxopentanoate + H+ + Lipoamide => S-(2-Methylbutanoyl)-dihydrolipoamide + CO2  (cytosol)
   Genes: k141_71_193

2. S-2-methylbutanoyl-CoA enzyme N6-dihydrolipoyllysine (BKDC1)
   S-(2-Methylbutanoyl)-dihydrolipoamide + CoA <=> 2-Methylbutanoyl-CoA + Dihydrolipoamide  (cytosol)
   Genes: k141_71_192

3. 2-methylpropanoyl-CoA enzyme N6-dihydrolipoyllysine (AT_MBD2)
   Dihydrolipoamide + Isobutyryl-CoA <=> S-(2-Methylpropanoyl)-dihydrolipoamide + CoA + H+  (cytosol)
   Genes: k141_71_192

4. Alkaline phosphatase (ALKP_1)
   Dihydroxyacetone phosphate + H2O => Dihydroxyacetone + Phosphate  (cytosol)
   Genes: k141_95_295

5. BKDA2
   3-Methyl-2-oxobutanoate + Lipoamide => S-(2-Methylpropanoyl)-dihydrolipoamide + CO2  (cytosol)
   Genes: k141_71_193

6. Glycerophosphodiester phosphodiesterase (Glycerophosphocholine) (GPDDA1_1)
   Sn-Glycero-3-phosphocholine + H2O => Choline + Glycerol 3-phosphate + H+  (extracellular space)
   Genes: k141_38_24

7. Glycerophosphodiester phosphodiesterase (Glycerophosphoethanolamine) (GPDDA2_1)
   Glycerophosphoglycerol + H2O => Glycerol 3-phosphate + Glycerol + H+  (extracellular space)
   Genes: k141_38_24

8. Glycerophosphodiester phosphodiesterase (Glycerophosphoserine) (GPDDA3_1)
   Glycerophosphoserine + H2O => Glycerol 3-phosphate + H+ + L-Serine  (extracellular space)
   Genes: k141_38_24

9. Glycerophosphodiester phosphodiesterase (Glycerophosphoglycerol) (GPDDA4_1)
   Glycerophosphoglycerol [extracellular space] + H2O [cytosol] => Glycerol 3-phosphate [cytosol] + Glycerol [cytosol] + H+ [cytosol]
   Genes: k141_38_24

10. NAD diphosphatase, peroxisomal (NADDPp_1)
   H2O + NAD+ <=> AMP + NMN + 2 H+  (cytosol)
   Genes: k141_9_29